R_gnavus (DriesClose/Validation-PaRMMoSaHN): oleate biosynthesis II (animals and fungi)
Organism: an organism or community that the file does not name
14 reactions.

1. Palmitoyl-CoA hydrolase (rxn00943_c0), EC 3.1.2.2
   H2O + Palmitoyl-CoA => H+ + CoA + Palmitate  (cytosol)
   KEGG R01274; MetaNetX MNXR99131

2. decanoyl-CoA hydrolase (rxn08439_c0), EC 3.1.2.2
   H2O + Decanoyl-CoA => H+ + CoA + Decanoate  (cytosol)
   MetaNetX MNXR122908

3. lauroyl-CoA hydrolase (rxn08440_c0), EC 3.1.2.2
   H2O + Lauroyl-CoA => H+ + CoA + ddca  (cytosol)
   MetaNetX MNXR122907

4. myristoyl-CoA hydrolase (rxn08441_c0), EC 3.1.2.2
   H2O + Myristoyl-CoA => H+ + CoA + Myristic acid  (cytosol)
   MetaNetX MNXR122906

5. Stearoyl-CoA hydrolase (rxn08444_c0), EC 3.1.2.2
   H2O + strcoa => H+ + CoA + ocdca  (cytosol)
   KEGG R08174; MetaNetX MNXR99133

6. Icosanoyl-CoA hydrolase (rxn11710_c0), EC 3.1.2.2
   H2O + Icosanoyl-CoA => 2 H+ + CoA + Arachidic acid  (cytosol)
   KEGG R08175; MetaNetX MNXR111749

7. Oleoyl-CoA hydrolase (rxn11711_c0), EC 3.1.2.2
   H2O + Oleoyl-CoA => H+ + CoA + Oleate  (cytosol)
   KEGG R08176; MetaNetX MNXR111750

8. Linoleoyl-CoA hydrolase (rxn11712_c0), EC 3.1.2.2
   H2O + Linoleoyl-CoA => 2 H+ + CoA + Linoleate  (cytosol)
   KEGG R08177; MetaNetX MNXR99136

9. rxn11713 (rxn11713_c0), EC 3.1.2.2
   H2O + alpha-Linolenoyl-CoA => 2 H+ + CoA + Linolenate  (cytosol)
   KEGG R08178; MetaNetX MNXR99138

10. rxn11714 (rxn11714_c0), EC 3.1.2.2
   H2O + (5Z,8Z,11Z,14Z,17Z)-Icosapentaenoyl-CoA => 2 H+ + CoA + Eicosapentaenoic acid  (cytosol)
   KEGG R08179; MetaNetX MNXR111751

11. rxn11715 (rxn11715_c0), EC 3.1.2.2
   H2O + (4Z,7Z,10Z,13Z,16Z,19Z)-Docosahexaenoyl-CoA => 2 H+ + CoA + Docosahexaenoic acid  (cytosol)
   KEGG R08180; MetaNetX MNXR111752

12. rxn11716 (rxn11716_c0), EC 3.1.2.2
   H2O + gamma-Linolenoyl-CoA => 2 H+ + CoA + Gamolenic acid  (cytosol)
   KEGG R08181; MetaNetX MNXR111753

13. rxn11717 (rxn11717_c0), EC 3.1.2.2
   H2O + 8,11,14-Icosatrienoyl-CoA => 2 H+ + CoA + 8,11,14-Icosatrienoate  (cytosol)
   KEGG R08182; MetaNetX MNXR111754

14. rxn11718 (rxn11718_c0), EC 3.1.2.2
   H2O + Arachidonyl-CoA => 2 H+ + CoA + Arachidonate  (cytosol)
   KEGG R08183; MetaNetX MNXR111755